One subsystem of bsubtilis (hollowjellyfish0405/GEM-Analysis-gapseq-AlphaGEM-Zebrafish), a genome-scale metabolic model of an organism or community that the file does not name: 12 reactions and 2 genes.

reaction | equation | compartment | EC | gene rule | PMID
glutathione gamma-glutamylaminopeptidase | H2O + GSH => L-Glutamate + Cys-Gly | cytosol | 3.4.19.13 | sp_O05218_O05218 or sp_P54422_P54422 | -
leukotriene-C4 hydrolase | H2O + Leukotriene C4 <=> L-Glutamate + LTD4 | cytosol | 2.3.2.2 | sp_O05218_O05218 or sp_P54422_P54422 | -
(5-Glutamyl)-peptide:amino-acid 5-glutamyltransferase | L-Glutamate + L-3-Cyanoalanine <=> H2O + gamma-Glutamyl-beta-cyanoalanine | cytosol | 2.3.2.2 | sp_O05218_O05218 or sp_P54422_P54422 | -
gamma-glutamyltranspeptidase family protein | H+ + L-Glutamate + L-3-Cyanoalanine => H2O + CO2 + gamma-Glutamyl-3-aminopropiononitrile | cytosol | 2.3.2.2 | sp_O05218_O05218 or sp_P54422_P54422 | -
gamma-Glutamyl-beta-aminopropiononitrile amidohydrolase | L-Glutamate + 3-Aminopropiononitrile <=> H2O + gamma-Glutamyl-3-aminopropiononitrile | cytosol | 2.3.2.2 | sp_O05218_O05218 or sp_P54422_P54422 | -
(5-Glutamyl)-peptide:amino-acid 5-glutamyltransferase | Leukotriene C4 + Amino acid <=> LTD4 + 5-L-Glutamyl amino acid | cytosol | 2.3.2.2 | sp_O05218_O05218 or sp_P54422_P54422 | -
(5-L-glutamyl)-peptide:amino-acid 5-glutamyltransferase | H+ + (5-L-Glutamyl)-peptide + Amino acid <=> Peptide + 5-L-Glutamyl amino acid | cytosol | 2.3.2.2 | sp_O05218_O05218 or sp_P54422_P54422 | -
(5-L-glutamyl)-peptide:taurine 5-glutamyltransferase | H+ + Taurine + (5-L-Glutamyl)-peptide <=> 5-Glutamyl-taurine + Peptide | cytosol | 2.3.2.2 | sp_O05218_O05218 or sp_P54422_P54422 | -
(5-L-glutamyl)-peptide:Se-Methylselenocysteine 5-glutamyltransferase | H+ + (5-L-Glutamyl)-peptide + Se-Methylselenocysteine <=> Peptide + 5-L-Glutamyl-Se-methylselenocysteine | cytosol | 2.3.2.2 | sp_O05218_O05218 or sp_P54422_P54422 | -
glutathione:L-amino-acid 5-glutamyltransferase | GSH + L-Amino acid <=> Cys-Gly + (5-L-Glutamyl)-L-amino acid | cytosol | 2.3.2.2 | sp_O05218_O05218 or sp_P54422_P54422 | -
gamma-glutamyltranspeptidase family protein | H2O + R-S-Glutathione => L-Glutamate + R-S-Alanylglycine | cytosol | 2.3.2.2 | sp_O05218_O05218 or sp_P54422_P54422 | -
(5-Glutamyl)-peptide:amino-acid 5-glutamyltransferase | H2O + H+ + R-S-Glutathione => L-Glutamate + R-S-Cysteinylglycine | cytosol | 2.3.2.2 | sp_O05218_O05218 or sp_P54422_P54422 | -

Subsystem: peptido-conjugates in tissue regeneration biosynthesis